D-Glucarate and D-Galactarate Degradation (SMP0398472, PW409300)

Organism: Escherichia coli IHE3034
Category: Metabolite Pathway / Metabolic
Propagated by homology from SMP0000816

Description
Galactarate is a naturally occurring dicarboxylic acid analog of D-galactose. E. coli can use both diacid sugars galactarate and D-glucarate as the sole source of carbon for growth. The initial step in the degradation of galactarate is its dehydration to 5-dehydro-4-deoxy-D-glucarate(2--) by galactarate dehydratase. Glucaric acid can also be dehydrated by a glucarate dehydratase resulting in water and 5-dehydro-4-deoxy-D-glucarate(2--). The 5-dehydro-4-deoxy-D-glucarate(2--) is then metabolized by a alpha-dehydro-beta-deoxy-D-glucarate aldolase resulting in pyruvic acid and a tartonate semialdehyde. Pyruvic acid interacts with coenzyme A through a NAD driven Pyruvate dehydrogenase complex resulting in a carbon dioxide, an NADH and an acetyl-CoA. The tartronate semialdehyde interacts with a hydrogen ion through a NADPH driven tartronate semialdehyde reductase resulting in a NADP and a glyceric acid. The glyceric acid is phosphorylated by an ATP-driven glycerate kinase 2 resulting in an ADP, a hydrogen ion and a 2-phosphoglyceric acid. The latter compound is dehydrated by an enolase resulting in the release of water and a phosphoenolpyruvic acid. The phosphoenolpyruvic acid interacts with a hydrogen ion through an ADP driven pyruvate kinase resulting in an ATP and a pyruvic acid. The pyruvic acid then interacts with water and an ATP through a phosphoenolpyruvate synthetase resulting in the release of a hydrogen ion, a phosphate, an AMP and a Phosphoenolpyruvic acid.

References
PMID 9278503, PMID 16738553, PMID 2407727, PMID 1705543, PMID 9205837, PMID 4942326, PMID 2513001, PMID 16516921, PMID 2674937, PMID 9023191, PMID 9097039, PMID 9097040